One subsystem of KBase model GCF_000196735.1, a genome-scale metabolic model of Bacillus amyloliquefaciens DSM 7 = ATCC 23350: 9 reactions and 6 genes.
The model file names no subsystems; reactions are grouped by the subsystem or pathway that their identifiers have in BiGG, VMH, KEGG or MetaCyc, so a group may be only a fragment of its pathway.

reaction | equation | compartment | EC | gene rule | PMID
Acetyl-L,L-diaminopimelate aminotransferase | 2-Oxoglutarate + N-acetyl-LL-2,6-diaminopimelate <-> L-Glutamate + L-2-Acetamido-6-oxopimelate | cytosol | 2.6.1.- | BAMF_RS28030 | -
Acetyl-CoA:L-2,3,4,5-tetrahydrodipicolinate N2-acetyltransferase | H2O + Acetyl-CoA + tetrahydrodipicolinate <-> CoA + L-2-Acetamido-6-oxopimelate | cytosol | 2.3.1.89 | BAMF_RS28115 | -
N6-Acetyl-LL-2,6-diaminoheptanedioate amidohydrolase | H2O + N-acetyl-LL-2,6-diaminopimelate <-> Acetate + LL-2,6-Diaminopimelate | cytosol | 3.5.1.47 | BAMF_RS28120 | -
LL-2,6-Diaminoheptanedioate 2-epimerase | LL-2,6-Diaminopimelate <-> meso-2,6-Diaminopimelate | cytosol | 5.1.1.7 | BAMF_RS35900 | -
UDP-N-acetylmuramoyl-L-alanyl-D-glutamate:(L)-meso-2,6-diaminoheptanedioate gamma-ligase (ADP-forming) | ATP + meso-2,6-Diaminopimelate + UDP-N-acetylmuramoyl-L-alanyl-D-glutamate -> ADP + Phosphate + H+ + UDP-N-acetylmuramoyl-L-alanyl-D-gamma-glutamyl-meso-2-6-diaminopimelate | cytosol | 6.3.2.13 | BAMF_RS28590 | -
UDP-N-acetylmuramoyl-L-alanyl-D-glutamyl-meso-2,6-diaminoheptanedioate:D-alanyl-D-alanine ligase(ADP-forming) | ATP + Ala-Ala + UDP-N-acetylmuramoyl-L-alanyl-D-gamma-glutamyl-meso-2-6-diaminopimelate -> ADP + Phosphate + H+ + UDP-N-acetylmuramoyl-L-alanyl-D-glutamyl-6-carboxy-L-lysyl-D-alanyl- D-alanine | cytosol | 6.3.2.10, 6.3.2.15 | - | -
meso-2,6-diaminoheptanedioate carboxy-lyase (L-lysine-forming) | H+ + meso-2,6-Diaminopimelate -> CO2 + L-Lysine | cytosol | 4.1.1.20 | BAMF_RS31805 | -
rxn03012 | L-2-Amino-6-oxopimelate -> H2O + H+ + tetrahydrodipicolinate | cytosol | 3.5.99.- | - | -
2,3,4,5-Tetrahydrodipicolinate:NADP+ oxidoreductase | NADPH + H+ + Dihydrodipicolinate -> NADP + tetrahydrodipicolinate | cytosol | 1.3.1.26 | - | -

Subsystem: Lysine biosynthesis